glycerophospholipid metabolism in an organism or community that the file does not name
Subsystem of Model Exported from COBRA Toolbox (emilpaulitz/PCM), a genome-scale metabolic model of an organism or community that the file does not name. It holds 4 reactions.

reaction | equation | compartment | EC | gene rule | PMID
phospholipase D | H2O, water [cytosol] + [GP0101] PC(16:0/18:2(9Z,12Z)) [outerChloroplastEnvelopeMembrane] + 0.447505 prot_standard [chloroplast] => H+, proton [cytosol] + Choline [cytosol] + [GP1001] PA(16:0/18:2(9Z,12Z)), eukaryotic [outerChloroplastEnvelopeMembrane] | several | 3.1.4.4 | - | -
phospholipase D | H2O, water [cytosol] + [GP0101] PC(18:2(9Z,12Z)/18:2(9Z,12Z)) [outerChloroplastEnvelopeMembrane] + 0.447505 prot_standard [chloroplast] => H+, proton [cytosol] + Choline [cytosol] + [GP1001] PA(18:2(9Z,12Z)/18:2(9Z,12Z)) [outerChloroplastEnvelopeMembrane] | several | 3.1.4.4 | - | -
sn-Glycerol-3-phosphate:NAD+ 2-oxidoreductase | NADH + H+, proton + glycerone phosphate + 0.447505 prot_standard => sn-Glycerol 3-phosphate + NAD+ | chloroplast | 1.1.1.8 | - | -
sn-glycerol-3-phosphate:NADP+ 2-oxidoreductase | NADP+ + sn-Glycerol 3-phosphate + 0.447505 prot_standard => NADPH + H+, proton + glycerone phosphate | chloroplast | 1.1.1.94 | - | -